One subsystem of The Consensus Genome-Scale Metabolic Model of Yeast (hongzhonglu/digital_cell_course), a genome-scale metabolic model of Saccharomyces cerevisiae S288C: 12 reactions and 21 genes.

1. hydrogen peroxide reductase (thioredoxin), EC 1.11.1.15
   H+ + hydrogen peroxide + TRX1 → 2 H2O + TRX1 disulphide  (peroxisome)
   Genes: (TRX2 [YGR209C] and AHP1 [YLR109W]) or (TRX1 [YLR043C] and AHP1 [YLR109W])
   Evidence: PMID 14640681
   MetaNetX MNXR104815
   Note: MetaNetX ID curated (PR #220) | model.S(608,437) curated (PR #222)

2. thioredoxin, EC 1.11.1.15
   H+ + hydrogen peroxide + TRX1 → 2 H2O + TRX1 disulphide  (nucleus)
   Genes: (TRX2 [YGR209C] and DOT5 [YIL010W]) or (DOT5 [YIL010W] and TRX1 [YLR043C])
   Evidence: PMID 12730197
   MetaNetX MNXR104815
   Note: MetaNetX ID curated (PR #220) | model.S(607,795) curated (PR #222)

3. Glutathione S-transferase 1 (EC 2.5.1.18) (GST-I)
   RX + glutathione ⇌ HX + R-S-glutathione  (endoplasmic reticulum)
   Genes: GTT1 [YIR038C]
   KEGG R03522; MetaNetX MNXR125877
   Note: added after new annotation (PR #142) | MetaNetX ID curated (PR #220)

4. Cys-Gly metallodipeptidase DUG1 (EC 3.4.13.-) (Deficient in utilization of glutathione protein 1) (GSH degradosomal complex subunit DUG1)
   H2O + R-S-Cysteinylglycine ⇌ L-glycine + S-Substituted L-cysteine  (cytoplasm)
   Genes: DUG1 [YFR044C]
   KEGG R04951; MetaNetX MNXR109244
   Note: added after new annotation (PR #142)

5. L-cysteinylglycine dipeptidase, EC 3.4.13.-
   H2O + L-cysteinylglycine ⇌ L-cysteine + L-glycine  (cytoplasm)
   Genes: DUG1 [YFR044C]
   KEGG R00899; MetaNetX MNXR95828
   Note: added after new annotation (PR #142)

6. S-adenosylmethioninamine:cadaverine 3-aminopropyltransferase, EC 2.5.1.16
   S-adenosylmethioninamine + cadaverine → 5'-S-methyl-5'-thioadenosine + H+ + aminopropylcadaverine  (cytoplasm)
   Genes: SPE3 [YPR069C] or SPE4 [YLR146C]
   KEGG R08359
   Note: New rxns from databases curation (PR #304)

7. g-glutamyltransferase, EC 2.3.2.2, 3.4.19.13
   glutathione + L-alanine → L-cysteinylglycine + L-gamma-glutamyl-L-alanine  (cytoplasm)
   Genes: ECM38 [YLR299W]
   MetaNetX MNXR100451

8. glutathione oxidoreductase, EC 1.8.1.7
   glutathione disulfide + H+ + NADPH → 2 glutathione + NADP(+)  (cytoplasm)
   Genes: (GRX1 [YCL035C] and GLR1 [YPL091W]) or (GRX3 [YDR098C] and GLR1 [YPL091W]) or (GRX2 [YDR513W] and GLR1 [YPL091W]) or (GRX4 [YER174C] and GLR1 [YPL091W])
   KEGG R00115; MetaNetX MNXR100098

9. glutathione peridoxase, EC 1.11.1.15, 1.11.1.9
   2 glutathione + hydrogen peroxide → glutathione disulfide + 2 H2O  (cytoplasm)
   Genes: URE2 [YNL229C] or GPX2 [YBR244W] or GRX1 [YCL035C] or GRX2 [YDR513W] or HYR1 [YIR037W] or GPX1 [YKL026C]
   KEGG R00274; MetaNetX MNXR100446
   Note: rxnDirection curated (PR #227)

10. Glutathione-specific gamma-glutamylcyclotransferase (Gamma-GCG) (EC 4.3.2.-)
   glutathione → L-cysteinylglycine + 5-oxo-L-proline  (cytoplasm)
   Genes: GCG1 [YER163C]
   KEGG R11861
   Note: added after new annotation (PR #142)

11. hydrogen peroxide reductase (thioredoxin), EC 1.11.1.15
   H+ + hydrogen peroxide + TRX1 → 2 H2O + TRX1 disulphide  (cytoplasm)
   Genes: (TSA2 [YDR453C] and TRX2 [YGR209C]) or (TSA2 [YDR453C] and TRX1 [YLR043C])
   Evidence: PMID 15210711
   MetaNetX MNXR104815
   Note: MetaNetX ID curated (PR #220) | model.S(601,435) curated (PR #222)

12. thioredoxin reductase (NADPH), EC 1.8.1.9
   NADPH + TRX1 disulphide → NADP(+) + TRX1  (cytoplasm)
   Genes: (TRR1 [YDR353W] and TRX2 [YGR209C]) or (TRR1 [YDR353W] and TRX1 [YLR043C]) or TRR1 [YDR353W]
   KEGG R02016; MetaNetX MNXR104766
   Note: alternative MetaNetX ID MNXR137353 (PR #220) | model.S(601,796) curated (PR #222)

Genes: ECM38, GRX1, GLR1, GRX3, GRX2, GRX4, URE2, GPX2, HYR1, GPX1, TSA2, TRX2, TRX1, AHP1, DOT5, TRR1, GCG1, GTT1, DUG1, SPE3, SPE4

Subsystem: Glutathione metabolism